Lactobacillus crispatus DSM 20584 = JCM 1185 (Tjmoutinho/Lactobacillus): Reactions with no subsystem (part 2 of 2)
Organism: Lactobacillus crispatus DSM 20584 = JCM 1185 = ATCC 33820
254 reactions and 181 genes.

125. lactate oxidation (rxn08792_c), EC 1.1.2.3
   L-Lactate + Ubiquinone-8 => Pyruvate + Ubiquinol-8  (cytosol)
   Genes: 1423736_._4_._peg_._715 or 1423736_._4_._peg_._907 or 1423736_._4_._peg_._993

126. Biuret amidohydrolase (rxn03848_c), EC 3.5.1.84
   H2O + H+ + Biuret <=> CO2 + NH3 + Urea  (cytosol)
   Genes: 1423736_._4_._peg_._1211 or 1423736_._4_._peg_._1590

127. Undecaprenyl-diphospho-N-acetylmuramoyl-(N-acetylglucosamine)- (rxn03406_c), EC 6.3.1.2
   ATP + NH3 + Undecaprenyl-diphospho-N-acetylmuramoyl-(N-acetylglucosamine)-L-alanyl-D-glutamyl-L-lysyl-D-alanyl-D-alanine => ADP + Phosphate + H+ + Undecaprenyl-diphospho-N-acetylmuramoyl-(N-acetylglucosamine)-L-alanyl-D-glutaminyl-L-lysyl-D-alanyl-D-alanine  (cytosol)
   Genes: 1423736_._4_._peg_._1307

128. guanylate kinase (GMP:dATP) (rxn09562_c)
   H+ + dATP + GMP <=> GDP + dADP  (cytosol)
   Genes: 1423736_._4_._peg_._437

129. rxn03282 (rxn03282_c), EC 1.1.1.1
   NAD + 5beta-Cholestane-3alpha,7alpha,26-triol <=> NADH + H+ + 3alpha,7alpha-Dihydroxy-5beta-cholestan-26-al  (cytosol)
   Genes: 1423736_._4_._peg_._1271 or 1423736_._4_._peg_._1272

130. Isomaltose 6-alpha-D-glucanohydrolase (rxn01259_c), EC 3.2.1.10
   H2O + Brachiose => 2 D-Glucose  (cytosol)
   Genes: 1423736_._4_._peg_._1660 or 1423736_._4_._peg_._1837 or 1423736_._4_._peg_._247 or 1423736_._4_._peg_._300

131. RNA transcription (rxn13784_c)
   => RNA transcription  (cytosol)
   Genes: 1423736_._4_._peg_._1035 and 1423736_._4_._peg_._1166 and 1423736_._4_._peg_._1920 and 1423736_._4_._peg_._317 and 1423736_._4_._peg_._318 and 1423736_._4_._peg_._385 and 1423736_._4_._peg_._860 and 1423736_._4_._peg_._892 and 1423736_._4_._peg_._893

132. CDP-diacylglycerol synthetase (n-C12:0) (rxn08306_c), EC 2.7.7.41
   CTP + 1,2-didodecanoyl-sn-glycerol 3-phosphate <=> PPi + H+ + CDP-1,2-didodecanoylglycerol  (cytosol)
   Genes: 1423736_._4_._peg_._1925

133. alpha-D-Hexose 1-phosphate 1,6-phosphomutase (rxn02379_c), EC 5.4.2.2
   alpha-D-Hexose 1-phosphate <=> alpha-D-Hexose 6-phosphate  (cytosol)
   Genes: 1423736_._4_._peg_._1657

134. formaldehyde:NAD+ oxidoreductase (mycothiol-formylating) (rxn03618_c), EC 1.2.1.-, 1.2.1.66
   NAD + Formaldehyde + Mycothiol <=> NADH + H+ + S-Formylmycothiol  (cytosol)
   Genes: 1423736_._4_._peg_._617

135. Acetyl-CoA:maltose O-acetyltransferase (rxn01133_c), EC 2.3.1.79
   Acetyl-CoA + Maltose => CoA + Acetyl-maltose  (cytosol)
   Genes: 1423736_._4_._peg_._13

136. aminopeptidase (rxn12643_c), EC 3.4.13.18
   H2O + Ala-Leu => L-Alanine + L-Leucine  (cytosol)
   Genes: 1423736_._4_._peg_._1281 or 1423736_._4_._peg_._448

137. isotetradecanoyl-lipoteichoic acid synthesis (n=24), linked, unsubstituted (rxn10294_c), EC 2.7.8.12
   24 CDPglycerol + Diglucosyl-1,2 diisotetradecanoylglycerol <=> 24 CMP + 24 H+ + Isotetradecanoyllipoteichoic acid (n=24), linked, unsubstituted  (cytosol)
   Genes: 1423736_._4_._peg_._46

138. isotetradecanoyl-lipoteichoic acid synthesis (n=24), unlinked, D-alanine substituted (rxn10321_c)
   24 ATP + 24 D-Alanine + Isotetradecanoyllipoteichoic acid (n=24), linked, unsubstituted => 24 PPi + 24 AMP + 48 H+ + Isotetradecanoyllipoteichoic acid (n=24), linked, D-alanine substituted  (cytosol)
   Genes: 1423736_._4_._peg_._820

139. isotetradecanoyl-lipoteichoic acid synthesis (n=24), linked, glucose substituted (rxn10303_c), EC 2.4.1.52
   24 UDP-glucose + Isotetradecanoyllipoteichoic acid (n=24), linked, unsubstituted <=> 24 UDP + Isotetradecanoyllipoteichoic acid (n=24), linked, glucose substituted  (cytosol)
   Genes: 1423736_._4_._peg_._42

140. Secondary_alcohol:NAD+ oxidoreductase (rxn05872_c), EC 1.1.1.1
   NAD + Secondary alcohol <=> NADH + H+ + Ketone  (cytosol)
   Genes: 1423736_._4_._peg_._1271 or 1423736_._4_._peg_._1272

141. Protein biosynthesis (rxn13782_c)
   => Protein biosynthesis  (cytosol)
   Genes: (1423736_._4_._peg_._1775 or 1423736_._4_._peg_._873) and 1423736_._4_._peg_._1026 and 1423736_._4_._peg_._1032 and 1423736_._4_._peg_._1033 and 1423736_._4_._peg_._1096 and 1423736_._4_._peg_._1097 and 1423736_._4_._peg_._1148 and 1423736_._4_._peg_._1155 and 1423736_._4_._peg_._1157 and 1423736_._4_._peg_._1165 and 1423736_._4_._peg_._1247 and 1423736_._4_._peg_._1300 and 1423736_._4_._peg_._1321 and 1423736_._4_._peg_._1579 and 1423736_._4_._peg_._1580 and 1423736_._4_._peg_._1606 and 1423736_._4_._peg_._1629 and 1423736_._4_._peg_._1644 and 1423736_._4_._peg_._1687 and 1423736_._4_._peg_._1848 and 1423736_._4_._peg_._1930 and 1423736_._4_._peg_._1975 and 1423736_._4_._peg_._2038 and 1423736_._4_._peg_._2053 and 1423736_._4_._peg_._2054 and 1423736_._4_._peg_._2097 and 1423736_._4_._peg_._2098 and 1423736_._4_._peg_._372 and 1423736_._4_._peg_._375 and 1423736_._4_._peg_._426 and 1423736_._4_._peg_._434 and 1423736_._4_._peg_._456 and 1423736_._4_._peg_._491 and 1423736_._4_._peg_._533 and 1423736_._4_._peg_._537 and 1423736_._4_._peg_._54 and 1423736_._4_._peg_._55 and 1423736_._4_._peg_._553 and 1423736_._4_._peg_._56 and 1423736_._4_._peg_._639 and 1423736_._4_._peg_._649 and 1423736_._4_._peg_._650 and 1423736_._4_._peg_._853 and 1423736_._4_._peg_._854 and 1423736_._4_._peg_._859 and 1423736_._4_._peg_._861 and 1423736_._4_._peg_._862 and 1423736_._4_._peg_._863 and 1423736_._4_._peg_._867 and 1423736_._4_._peg_._868 and 1423736_._4_._peg_._869 and 1423736_._4_._peg_._870 and 1423736_._4_._peg_._871 and 1423736_._4_._peg_._872 and 1423736_._4_._peg_._874 and 1423736_._4_._peg_._875 and 1423736_._4_._peg_._876 and 1423736_._4_._peg_._877 and 1423736_._4_._peg_._878 and 1423736_._4_._peg_._879 and 1423736_._4_._peg_._880 and 1423736_._4_._peg_._881 and 1423736_._4_._peg_._882 and 1423736_._4_._peg_._883 and 1423736_._4_._peg_._884 and 1423736_._4_._peg_._885 and 1423736_._4_._peg_._886 and 1423736_._4_._peg_._887 and 1423736_._4_._peg_._889 and 1423736_._4_._peg_._890 and 1423736_._4_._peg_._897 and 1423736_._4_._peg_._901 and 1423736_._4_._peg_._913 and 1423736_._4_._peg_._995 and 1423736_._4_._peg_._996

142. CDP-diacylglycerol synthetase (n-C16:1) (rxn08310_c), EC 2.7.7.41
   CTP + 1,2-dihexadec-9-enoyl-sn-glycerol 3-phosphate <=> PPi + H+ + CDP-1,2-dihexadec-9-enoylglycerol  (cytosol)
   Genes: 1423736_._4_._peg_._1925

143. anteisopentadecanoyl-phosphatidate cytidylyltransferase (rxn10224_c), EC 2.7.7.41
   CTP + 1,2-dianteisopentadecanoyl-sn-glycerol 3-phosphate <=> PPi + H+ + CDP-1,2-dianteisopentadecanoylglycerol  (cytosol)
   Genes: 1423736_._4_._peg_._1925

144. Maltodextrin glucosidase (dextrin) (rxn09989_c)
   5 H2O + Dextrin => 6 D-Glucose  (cytosol)
   Genes: 1423736_._4_._peg_._1660 or 1423736_._4_._peg_._1837 or 1423736_._4_._peg_._247 or 1423736_._4_._peg_._300

145. UDPglucosamine 4-epimerase (rxn02737_c), EC 5.1.3.16
   UDP-glucosamine <=> UDP-galactosamine  (cytosol)
   Genes: 1423736_._4_._peg_._1138

146. Arbutin 6-phosphate glucohydrolase (rxn08025_c), EC 3.2.1.86
   H2O + Arbutin-6P <=> D-glucose-6-phosphate + Quinol  (cytosol)
   Genes: 1423736_._4_._peg_._1672 or 1423736_._4_._peg_._1676 or 1423736_._4_._peg_._1771 or 1423736_._4_._peg_._624

147. 6-phospho-beta-glucosidase (rxn09992_c)
   H2O + Salicin-6P => D-glucose-6-phosphate + Saligenin  (cytosol)
   Genes: 1423736_._4_._peg_._1672 or 1423736_._4_._peg_._1676 or 1423736_._4_._peg_._1771 or 1423736_._4_._peg_._624

148. citrate oxaloacetate-lyase (forming acetate from the pro-S carboxymethyl group of citrate) (rxn00265_c), EC 4.1.3.6
   Citrate <=> Acetate + Oxaloacetate  (cytosol)
   Genes: 1423736_._4_._peg_._707 or 1423736_._4_._peg_._706 or 1423736_._4_._peg_._708

149. ATP:erythritol 4-phosphotransferase (rxn01754_c), EC 2.7.1.27
   ATP + Phycite <=> ADP + D-Erythritol 4-phosphate  (cytosol)
   Genes: 1423736_._4_._peg_._1842

150. rxn04132 (rxn04132_c)
   H2O + 5-Hydroxyisourate => CO2 + H+ + (R)-Allantoin  (cytosol)

151. L-Lactate dehydrogenase (menaquinone) (rxn08793_c), EC 1.1.2.3
   L-Lactate + Menaquinone 8 => Pyruvate + Menaquinol 8  (cytosol)
   Genes: 1423736_._4_._peg_._715 or 1423736_._4_._peg_._907 or 1423736_._4_._peg_._993

152. anteisopentadecanoyl-lipoteichoic acid synthesis (n=24), linked, unsubstituted (rxn10296_c), EC 2.7.8.12
   24 CDPglycerol + Diglucosyl-1,2 dianteisopentadecanoylglycerol <=> 24 CMP + 24 H+ + Anteisopentadecanoyllipoteichoic acid (n=24), linked, unsubstituted  (cytosol)
   Genes: 1423736_._4_._peg_._46

153. anteisopentadecanoyl-lipoteichoic acid synthesis (n=24), linked, glucose substituted (rxn10305_c), EC 2.4.1.52
   24 UDP-glucose + Anteisopentadecanoyllipoteichoic acid (n=24), linked, unsubstituted <=> 24 UDP + Anteisopentadecanoyllipoteichoic acid (n=24), linked, glucose substituted  (cytosol)
   Genes: 1423736_._4_._peg_._42

154. anteisopentadecanoyl-lipoteichoic acid synthesis (n=24), unlinked, D-alanine substituted (rxn10323_c)
   24 ATP + 24 D-Alanine + Anteisopentadecanoyllipoteichoic acid (n=24), linked, unsubstituted => 24 PPi + 24 AMP + 47 H+ + Anteisopentadecanoyllipoteichoic acid (n=24), linked, D-alanine substituted  (cytosol)
   Genes: 1423736_._4_._peg_._820

155. ATP:protein-L-histidine N(pi)-phosphotransferase (rxn06197_c), EC 2.7.13.1
   ATP + Protein histidine <=> ADP + H+ + Protein N-pros-phosphohistidine  (cytosol)
   Genes: 1423736_._4_._peg_._1491 or 1423736_._4_._peg_._1786 or 1423736_._4_._peg_._1839

156. CDP-diacylglycerol synthetase (n-C18:1) (rxn08312_c), EC 2.7.7.41
   CTP + 1,2-dioctadec-11-enoyl-sn-glycerol 3-phosphate <=> PPi + H+ + CDP-1,2-dioctadec-11-enoylglycerol  (cytosol)
   Genes: 1423736_._4_._peg_._1925

157. rxn06750 (rxn06750_c), EC 2.4.99.8
   CMP-N-acetylneuraminate + GM2 <=> CMP + H+ + GD2  (cytosol)
   Genes: 1423736_._4_._peg_._441

158. CDP-diacylglycerol synthetase (n-C16:0) (rxn08309_c), EC 2.7.7.41
   CTP + 1,2-dihexadecanoyl-sn-glycerol 3-phosphate <=> PPi + H+ + CDP-1,2-dihexadecanoylglycerol  (cytosol)
   Genes: 1423736_._4_._peg_._1925

159. [Protein]-L-serine epimerase (rxn06870_c), EC 5.1.1.16
   Protein serine <=> [Protein]-D-serine  (cytosol)
   Genes: 1423736_._4_._peg_._1979

160. ADP:D-ribose-5-phosphate adenylyltransferase (rxn00773_c), EC 2.7.7.35
   ADP + ribose-5-phosphate <=> Phosphate + ADPribose  (cytosol)
   Genes: 1423736_._4_._peg_._40

161. isopentadecanoyl-lipoteichoic acid synthesis (n=24), linked, unsubstituted (rxn10295_c), EC 2.7.8.12
   24 CDPglycerol + Diglucosyl-1,2 diisopentadecanoylglycerol <=> 24 CMP + 24 H+ + Isopentadecanoyllipoteichoic acid (n=24), linked, unsubstituted  (cytosol)
   Genes: 1423736_._4_._peg_._46

162. isopentadecanoyl-lipoteichoic acid synthesis (n=24), linked, glucose substituted (rxn10304_c), EC 2.4.1.52
   24 UDP-glucose + Isopentadecanoyllipoteichoic acid (n=24), linked, unsubstituted <=> 24 UDP + Isopentadecanoyllipoteichoic acid (n=24), linked, glucose substituted  (cytosol)
   Genes: 1423736_._4_._peg_._42

163. isopentadecanoyl-lipoteichoic acid synthesis (n=24), unlinked, D-alanine substituted (rxn10322_c)
   24 ATP + 24 D-Alanine + Isopentadecanoyllipoteichoic acid (n=24), linked, unsubstituted => 24 PPi + 24 AMP + 48 H+ + Isopentadecanoyllipoteichoic acid (n=24), linked, D-alanine substituted  (cytosol)
   Genes: 1423736_._4_._peg_._820

164. CMP-N-acetylneuraminate:alpha-N-acetylneuraminyl-2,3-beta-D-galactoside alpha-2,8-N-acetylneuraminyltransferase (rxn06728_c), EC 2.4.99.8
   CMP-N-acetylneuraminate + alpha-N-Acetylneuraminyl-2,3-beta-D-galactosyl-R <=> CMP + H+ + alpha-N-Acetylneuraminyl-2,8-alpha-N-acetylneuraminyl-2,3-beta-D- galactosyl-R  (cytosol)
   Genes: 1423736_._4_._peg_._441

165. Lysolecithin 2,3-acylmutase (rxn02391_c), EC 5.4.1.1
   3-Lysolecithin <=> 2-Lysolecithin  (cytosol)
   Genes: 1423736_._4_._peg_._1763

166. isopentadecanoyl-phosphatidate cytidylyltransferase (rxn10223_c), EC 2.7.7.41
   CTP + 1,2-diisopentadecanoyl-sn-glycerol 3-phosphate <=> PPi + H+ + CDP-1,2-diisopentadecanoylglycerol  (cytosol)
   Genes: 1423736_._4_._peg_._1925

167. Dihydrolipoamide:NAD+ oxidoreductase (rxn01241_c), EC 1.8.1.4
   NAD + Dihydrolipoamide <=> NADH + H+ + Lipoamide  (cytosol)
   Genes: 1423736_._4_._peg_._1904

168. 6-phospho-beta-D-glucosyl-(1->4)-D-glucose 6-phosphoglucohydrolase (rxn00608_c), EC 3.2.1.86
   H2O + cellobiose 6-phoshate => D-Glucose + D-glucose-6-phosphate  (cytosol)
   Genes: (1423736_._4_._peg_._1672 or 1423736_._4_._peg_._1676 or 1423736_._4_._peg_._1771 or 1423736_._4_._peg_._624) or (1423736_._4_._peg_._1672 or 1423736_._4_._peg_._1676 or 1423736_._4_._peg_._1771 or 1423736_._4_._peg_._624)

169. myristoyl-lipoteichoic acid synthesis (n=24), linked, unsubstituted (rxn10290_c), EC 2.7.8.12
   24 CDPglycerol + Diglucosyl-1,2 dimyristoylglycerol <=> 24 CMP + 24 H+ + Myristoyllipoteichoic acid (n=24), linked, unsubstituted  (cytosol)
   Genes: 1423736_._4_._peg_._46

170. myristoyl-lipoteichoic acid synthesis (n=24), unlinked, D-alanine substituted (rxn10317_c)
   24 ATP + 24 D-Alanine + Myristoyllipoteichoic acid (n=24), linked, unsubstituted => 24 PPi + 24 AMP + 50 H+ + Myristoyllipoteichoic acid (n=24), linked, D-alanine substituted  (cytosol)
   Genes: 1423736_._4_._peg_._820

171. myristoyl-lipoteichoic acid synthesis (n=24), linked, glucose substituted (rxn10299_c), EC 2.4.1.52
   24 UDP-glucose + Myristoyllipoteichoic acid (n=24), linked, unsubstituted <=> 24 UDP + Myristoyllipoteichoic acid (n=24), linked, glucose substituted  (cytosol)
   Genes: 1423736_._4_._peg_._42

172. Undecaprenyl-diphospho-N-acetylmuramoyl-(N-acetylglucosamine)- (rxn03409_c), EC 6.3.1.2
   ATP + NH3 + Undecaprenyl-diphospho-N-acetylmuramoyl--N-acetylglucosamine-L-ala-D-glu-meso-2-6-diaminopimeloyl-D-ala-D-ala => ADP + Phosphate + H+ + Undecaprenyl-diphospho-N-acetylmuramoyl-(N-acetylglucosamine)-L-alanyl-D-glutaminyl-meso-2,6-diaminopimeloyl-D-alanyl-D-alanine  (cytosol)
   Genes: 1423736_._4_._peg_._1307

173. CDP-glycerol:poly(glycerophosphate) glycerophosphotransferase (rxn10192_c), EC 2.7.8.12
   45 CDPglycerol + N-Acetyl-beta-D-mannosaminyl-1,4-N-acetyl-D- glucosaminyldiphosphoundecaprenol <=> 45 CMP + 45 H+ + Prenol-45n teichoic acid  (cytosol)
   Genes: 1423736_._4_._peg_._46 and 1423736_._4_._peg_._46

174. Poly(glycerol-phosphate) alpha-glucosyltransferase (rxn10193_c), EC 2.4.1.52
   45 UDP-glucose + Prenol-45n teichoic acid <=> 45 UDP + Prenol-45n teichoic acid-glucose substituted  (cytosol)
   Genes: 1423736_._4_._peg_._42

175. D-alanine-poly(phosphoribitol) ligase (rxn10191_c), EC 6.1.1.13
   45 ATP + 45 D-Alanine + Prenol-45n teichoic acid => 45 PPi + 45 AMP + 90 H+ + Prenol-45n teichoic acid-alanine substituted  (cytosol)
   Genes: 1423736_._4_._peg_._817 and 1423736_._4_._peg_._818 and 1423736_._4_._peg_._820

176. adenylate kinase (Inorganic triphosphate) (rxn10052_c)
   AMP + Triphosphate <=> ADP + PPi  (cytosol)
   Genes: 1423736_._4_._peg_._865

177. rxn04133 (rxn04133_c)
   H2O + 5-Hydroxyisourate => CO2 + H+ + Allantoin  (cytosol)

178. palmitoyl-lipoteichoic acid synthesis (n=24), linked, unsubstituted (rxn10289_c), EC 2.7.8.12
   24 CDPglycerol + Diglucosyl-1,2 dipalmitoylglycerol <=> 24 CMP + 24 H+ + Palmitoyllipoteichoic acid (n=24), linked, unsubstituted  (cytosol)
   Genes: 1423736_._4_._peg_._46

179. palmitoyl-lipoteichoic acid synthesis (n=24), linked, glucose substituted (rxn10298_c), EC 2.4.1.52
   24 UDP-glucose + Palmitoyllipoteichoic acid (n=24), linked, unsubstituted <=> 24 UDP + Palmitoyllipoteichoic acid (n=24), linked, glucose substituted  (cytosol)
   Genes: 1423736_._4_._peg_._42

180. palmitoyl-lipoteichoic acid synthesis (n=24), unlinked, D-alanine substituted (rxn10316_c)
   24 ATP + 24 D-Alanine + Palmitoyllipoteichoic acid (n=24), linked, unsubstituted => 24 PPi + 24 AMP + 48 H+ + Palmitoyllipoteichoic acid (n=24), linked, D-alanine substituted  (cytosol)
   Genes: 1423736_._4_._peg_._820

181. hydrogen peroxide reductase (thioredoxin) (rxn09296_c), EC 1.11.1.-
   H2O2 + trdrd => 2 H2O + trdox  (cytosol)
   Genes: Thioredoxin

182. Cystathionine L-homocysteine-lyase (deaminating) (rxn00950_c), EC 4.4.1.8
   H2O + Cystathionine => NH3 + Pyruvate + Homocysteine  (cytosol)
   Genes: 1423736_._4_._peg_._975

183. CDP-diacylglycerol synthetase (n-C14:0) (rxn08307_c), EC 2.7.7.41
   CTP + 1,2-ditetradecanoyl-sn-glycerol 3-phosphate <=> PPi + H+ + CDP-1,2-ditetradecanoylglycerol  (cytosol)
   Genes: 1423736_._4_._peg_._1925

184. S-Alkyl-L-cysteine S-oxide alkyl-sulfenate-lyase (rxn06517_c), EC 4.4.1.4
   S-Alkyl-L-cysteine S-oxide <=> Dehydroalanine + Alkyl sulfenate  (cytosol)
   Genes: 1423736_._4_._peg_._975

185. Cobalt-precorrin-2 C(20)-methyltransferase (rxn04046_c), EC 2.1.1.151
   S-Adenosyl-homocysteine + Cobalt-precorrin 3 => S-Adenosyl-L-methionine + 2 H+ + Cobalt-precorrin 2  (cytosol)

186. cob(II)yrinic acid a,c-diamide reductase (rxn10482_c)
   NAD + H+ + 2 Cob(I)yrinate diamide => NADH + 2 Cob(II)yrinate diamide  (cytosol)

187. Lysophospholipase L2 (2-acylglycerophosphoethanolamine, n-C18:0) (rxn08843_c), EC 3.1.1.5
   H+ + Glycerophosphoethanolamine + ocdca => H2O + 2-Acyl-sn-glycero-3-phosphoethanolamine (n-C18:0)  (cytosol)

188. Phospholipase A1 (phosphatidylethanolamine, n-C18:0) (periplasm) (rxn09135_c), EC 3.1.1.32
   H+ + ocdca + 2-Acyl-sn-glycero-3-phosphoethanolamine (n-C18:0) => H2O + phosphatidylethanolamine dioctadecanoyl  (cytosol)

189. Adenosine 3',5'-bisphosphate 3'-phosphohydrolase (rxn00137_c), EC 3.1.3.7
   H2O + Adenosine 3-5-bisphosphate => Phosphate + AMP  (cytosol)

190. trans-hexaprenyltranstransferase (rxn03891_c), EC 2.5.1.-, 2.5.1.30
   Isopentenyldiphosphate + all-trans-Hexaprenyl diphosphate => PPi + H+ + all-trans-Heptaprenyl diphosphate  (cytosol)

191. rxn12008 (rxn12008_c), EC 2.5.1.-
   Isopentenyldiphosphate + all-trans-Heptaprenyl diphosphate => PPi + H+ + Farnesylfarnesylgeraniol  (cytosol)

192. S-adenosylmethione:2-demthylmenaquinone methyltransferase (menaquinone 7) (rxn13661_c)
   S-Adenosyl-homocysteine + H+ + Menaquinone 7 => S-Adenosyl-L-methionine + 2dmmq7  (cytosol)

193. 1,4-dihydroxy-2-naphthoate octaprenyltransferase (rxn05267_c)
   NADH + CO2 + PPi + H+ + 2dmmq7 => NAD + 1-4-Dihydroxy-2-naphthoate + all-trans-Heptaprenyl diphosphate  (cytosol)

194. precorrin-5 C1-methyltransferase (rxn04049_c), EC 2.1.1.-
   S-Adenosyl-homocysteine + H+ + Acetaldehyde + Cobalt-precorrin 6 => H2O + S-Adenosyl-L-methionine + Cobalt-precorrin 5  (cytosol)

195. precorrin-6Y C5,15-methyltransferase (decarboxylating) (rxn04051_c), EC 2.1.1.132
   CO2 + 2 S-Adenosyl-homocysteine + H+ + Cobalt-precorrin 8 => 2 S-Adenosyl-L-methionine + Cobalt-precorrin 6B  (cytosol)

196. TECA4S (rxn10197_c)
   H2O + 30 UDP-glucose + 30 UDP-N-acetyl-D-galactosamine => 30 UDP + 30 H+ + 30 UMP + tcam  (cytosol)

197. 2-octaprenyl-6-methoxyphenol hydroxylase (rxn12224_c)
   O2 + 2-Octaprenyl-6-methoxyphenol => H2O + 2-Octaprenyl-6-methoxy-1,4-benzoquinone  (cytosol)

198. 2-octaprenylphenol hydroxylase (rxn12225_c)
   O2 + 2 2-Octaprenylphenol => 2 2-Octaprenyl-6-hydroxyphenol  (cytosol)

199. Lysophospholipase L1 (2-acylglycerophosphoglycerol, n-C18:0) (periplasm) (rxn08815_c), EC 3.1.1.5
   H+ + ocdca + Glycerophosphoglycerol => H2O + 1-Acyl-sn-glycero-3-phosphoglycerol octadecanoyl  (cytosol)

200. Phospholipase A2 (phosphatidylglycerol, n-C18:0) (periplasm) (rxn09163_c), EC 3.1.1.4
   H+ + ocdca + 1-Acyl-sn-glycero-3-phosphoglycerol octadecanoyl => H2O + Phosphatidylglycerol dioctadecanoyl  (cytosol)

201. stearoyl-cardiolipin synthase (rxn10336_c)
   2 Phosphatidylglycerol dioctadecanoyl => Glycerol + Stearoylcardiolipin (B. subtilis)  (cytosol)

202. 13-methyl-3-hydroxy-tetra-decanoyl-ACP hydro-lyase (rxn05402_c), EC 4.2.1.0
   13-methyl-3-hydroxy-tetra-decanoyl-ACP => H2O + 13-methyl-trans-tetra-dec-2-enoyl-ACP  (cytosol)

203. 13-methyl-trans-tetra-dec-2-enoyl-ACP:NADP+ oxidoreductase (A-specific) (rxn05403_c), EC 1.3.1.0
   NADPH + H+ + 13-methyl-trans-tetra-dec-2-enoyl-ACP => NADP + 13-methyl-tetra-decanoyl-ACP  (cytosol)

204. 13-methyl-tetra-decanoyl-ACP:malonyl-[acyl-carrier-protein] C-acyltransferase (decarboxylating) (rxn05404_c), EC 2.3.1.0
   Malonyl-acyl-carrierprotein- + 13-methyl-tetra-decanoyl-ACP => CO2 + ACP + 15-methyl-3-oxo-hexa-decanoyl-ACP  (cytosol)

205. 2-methylbutanoyl-CoA:[acyl-carrier-protein] transferase (rxn05358_c), EC 2.3.1.0
   2-Methylbutyryl-CoA + ACP => CoA + H+ + 2-methylbutyryl-ACP  (cytosol)

206. 4-methyl-3-oxo-hexanoyl-ACP:malonyl-[acyl-carrier-protein] C-acyltransferase (decarboxylating) (rxn05359_c), EC 2.3.1.0
   Malonyl-acyl-carrierprotein- + 2-methylbutyryl-ACP => CO2 + ACP + 4-methyl-3-oxo-hexanoyl-ACP  (cytosol)

207. Fatty acid biosynthesis (n-C18:0) (rxn10954_c)
   8 H2O + 16 NADP + 7 CO2 + 7 ACP + Octadecanoyl-ACP => 16 NADPH + 15 H+ + Acetoacetyl-ACP + 7 Malonyl-acyl-carrierprotein-  (cytosol)

208. 9-methyl-decanoyl-ACP:malonyl-[acyl-carrier-protein] C-acyltransferase (decarboxylating) (rxn05396_c), EC 2.3.1.0
   Malonyl-acyl-carrierprotein- + 9-methyl-decanoyl-ACP => CO2 + ACP + 11-methyl-3-oxo-dodecanoyl-ACP  (cytosol)

209. 3-methylbutanoyl-CoA:[acyl-carrier-protein] transferase (rxn05383_c), EC 2.3.1.0
   Isovaleryl-CoA + ACP => CoA + H+ + isovaleryl-ACP  (cytosol)

210. 3-methylbutanoyl-ACP:malonyl-[acyl-carrier-protein] C-acyltransferase (decarboxylating) (rxn05384_c), EC 2.3.1.0
   Malonyl-acyl-carrierprotein- + isovaleryl-ACP => CO2 + ACP + 5-methyl-3-oxo-hexanoyl-ACP  (cytosol)

211. 5-methyl-3-oxo-hexanoyl-ACP:NADP+ oxidoreductase (rxn05385_c), EC 1.1.1.0
   NADPH + H+ + 5-methyl-3-oxo-hexanoyl-ACP => NADP + 5-methyl-3-hydroxy-hexanoyl-ACP  (cytosol)

212. 5-methyl-3-hydroxy-hexanoyl-ACP hydro-lyase (rxn05386_c), EC 4.2.1.0
   5-methyl-3-hydroxy-hexanoyl-ACP => H2O + 5-methyl-trans-hex-2-enoyl-ACP  (cytosol)

213. 5-methyl-trans-hex-2-enoyl-ACP:NADP+ oxidoreductase (A-specific) (rxn05387_c), EC 1.3.1.0
   NADPH + H+ + 5-methyl-trans-hex-2-enoyl-ACP => NADP + 5-methyl-hexanoyl-ACP  (cytosol)

214. 5-methyl-hexanoyl-ACP:malonyl-[acyl-carrier-protein] C-acyltransferase (decarboxylating) (rxn05388_c), EC 2.3.1.0
   Malonyl-acyl-carrierprotein- + 5-methyl-hexanoyl-ACP => CO2 + ACP + 7-methyl-3-oxo-octanoyl-ACP  (cytosol)

215. 7-methyl-3-oxo-octanoyl-ACP:NADP+ oxidoreductase (rxn05389_c), EC 1.1.1.0
   NADPH + H+ + 7-methyl-3-oxo-octanoyl-ACP => NADP + 7-methyl-3-hydroxy-octanoyl-ACP  (cytosol)

216. 7-methyl-3-hydroxy-octanoyl-ACP hydro-lyase (rxn05390_c), EC 4.2.1.0
   7-methyl-3-hydroxy-octanoyl-ACP => H2O + 7-methyl-trans-oct-2-enoyl-ACP  (cytosol)

217. 7-methyl-trans-oct-2-enoyl-ACP:NADP+ oxidoreductase (A-specific) (rxn05391_c), EC 1.3.1.0
   NADPH + H+ + 7-methyl-trans-oct-2-enoyl-ACP => NADP + 7-methyl-octanoyl-ACP  (cytosol)

218. 7-methyl-octanoyl-ACP:malonyl-[acyl-carrier-protein] C-acyltransferase (decarboxylating) (rxn05392_c), EC 2.3.1.0
   Malonyl-acyl-carrierprotein- + 7-methyl-octanoyl-ACP => CO2 + ACP + 9-methyl-3-oxo-decanoyl-ACP  (cytosol)

219. 9-methyl-3-oxo-decanoyl-ACP:NADP+ oxidoreductase (rxn05393_c), EC 1.1.1.0
   NADPH + H+ + 9-methyl-3-oxo-decanoyl-ACP => NADP + 9-methyl-3-hydroxy-decanoyl-ACP  (cytosol)

220. 9-methyl-3-hydroxy-decanoyl-ACP hydro-lyase (rxn05394_c), EC 4.2.1.0
   9-methyl-3-hydroxy-decanoyl-ACP => H2O + 9-methyl-trans-dec-2-enoyl-ACP  (cytosol)

221. 9-methyl-trans-dec-2-enoyl-ACP:NADP+ oxidoreductase (A-specific) (rxn05395_c), EC 1.3.1.0
   NADPH + H+ + 9-methyl-trans-dec-2-enoyl-ACP => NADP + 9-methyl-decanoyl-ACP  (cytosol)

222. 11-methyl-3-oxo-dodecanoyl-ACP:NADP+ oxidoreductase (rxn05397_c), EC 1.1.1.0
   NADPH + H+ + 11-methyl-3-oxo-dodecanoyl-ACP => NADP + 11-methyl-3-hydroxy-dodecanoyl-ACP  (cytosol)

223. 11-methyl-3-hydroxy-dodecanoyl-ACP hydro-lyase (rxn05398_c), EC 4.2.1.0
   11-methyl-3-hydroxy-dodecanoyl-ACP => H2O + 11-methyl-trans-dodec-2-enoyl-ACP  (cytosol)

224. 11-methyl-trans-dodec-2-enoyl-ACP:NADP+ oxidoreductase (A-specific) (rxn05399_c), EC 1.3.1.0
   NADPH + H+ + 11-methyl-trans-dodec-2-enoyl-ACP => NADP + 11-methyl-dodecanoyl-ACP  (cytosol)

225. 11-methyl-dodecanoyl-ACP:malonyl-[acyl-carrier-protein] C-acyltransferase (decarboxylating) (rxn05400_c), EC 2.3.1.0
   Malonyl-acyl-carrierprotein- + 11-methyl-dodecanoyl-ACP => CO2 + ACP + 13-methyl-3-oxo-tetra-decanoyl-ACP  (cytosol)

226. 13-methyl-3-oxo-tetra-decanoyl-ACP:NADP+ oxidoreductase (rxn05401_c), EC 1.1.1.0
   NADPH + H+ + 13-methyl-3-oxo-tetra-decanoyl-ACP => NADP + 13-methyl-3-hydroxy-tetra-decanoyl-ACP  (cytosol)

227. 4-methyl-hexanoyl-ACP:malonyl-[acyl-carrier-protein] C-acyltransferase (decarboxylating) (rxn05363_c), EC 2.3.1.0
   Malonyl-acyl-carrierprotein- + 4-methyl-hexanoyl-ACP => CO2 + ACP + 6-methyl-3-oxo-octanoyl-ACP  (cytosol)

228. 6-methyl-3-oxo-octanoyl-ACP:NADP+ oxidoreductase (rxn05364_c), EC 1.1.1.0
   NADPH + H+ + 6-methyl-3-oxo-octanoyl-ACP => NADP + 6-methyl-3-hydroxy-octanoyl-ACP  (cytosol)

229. 6-methyl-3-hydroxy-octanoyl-ACP hydro-lyase (rxn05365_c), EC 4.2.1.0
   6-methyl-3-hydroxy-octanoyl-ACP => H2O + 6-methyl-trans-oct-2-enoyl-ACP  (cytosol)

230. 6-methyl-trans-oct-2-enoyl-ACP:NADP+ oxidoreductase (A-specific) (rxn05366_c), EC 1.3.1.0
   NADPH + H+ + 6-methyl-trans-oct-2-enoyl-ACP => NADP + 6-methyl-octanoyl-ACP  (cytosol)

231. 6-methyl-octanoyl-ACP:malonyl-[acyl-carrier-protein] C-acyltransferase (decarboxylating) (rxn05367_c), EC 2.3.1.0
   Malonyl-acyl-carrierprotein- + 6-methyl-octanoyl-ACP => CO2 + ACP + 8-methyl-3-oxo-decanoyl-ACP  (cytosol)

232. 8-methyl-3-oxo-decanoyl-ACP:NADP+ oxidoreductase (rxn05368_c), EC 1.1.1.0
   NADPH + H+ + 8-methyl-3-oxo-decanoyl-ACP => NADP + 8-methyl-3-hydroxy-decanoyl-ACP  (cytosol)

233. 8-methyl-3-hydroxy-decanoyl-ACP hydro-lyase (rxn05369_c), EC 4.2.1.0
   8-methyl-3-hydroxy-decanoyl-ACP => H2O + 8-methyl-trans-dec-2-enoyl-ACP  (cytosol)

234. 8-methyl-trans-dec-2-enoyl-ACP:NADP+ oxidoreductase (A-specific) (rxn05370_c), EC 1.3.1.0
   NADPH + H+ + 8-methyl-trans-dec-2-enoyl-ACP => NADP + 8-methyl-decanoyl-ACP  (cytosol)

235. 8-methyl-decanoyl-ACP:malonyl-[acyl-carrier-protein] C-acyltransferase (decarboxylating) (rxn05371_c), EC 2.3.1.0
   Malonyl-acyl-carrierprotein- + 8-methyl-decanoyl-ACP => CO2 + ACP + 10-methyl-3-oxo-dodecanoyl-ACP  (cytosol)

236. 10-methyl-3-oxo-dodecanoyl-ACP:NADP+ oxidoreductase (rxn05372_c), EC 1.1.1.0
   NADPH + H+ + 10-methyl-3-oxo-dodecanoyl-ACP => NADP + 10-methyl-3-hydroxy-dodecanoyl-ACP  (cytosol)

237. 10-methyl-3-hydroxy-dodecanoyl-ACP hydro-lyase (rxn05373_c), EC 4.2.1.0
   10-methyl-3-hydroxy-dodecanoyl-ACP => H2O + 10-methyl-trans-dodec-2-enoyl-ACP  (cytosol)

238. 10-methyl-trans-dodec-2-enoyl-ACP:NADP+ oxidoreductase (A-specific) (rxn05374_c), EC 1.3.1.0
   NADPH + H+ + 10-methyl-trans-dodec-2-enoyl-ACP => NADP + 10-methyl-dodecanoyl-ACP  (cytosol)

239. 10-methyl-dodecanoyl-ACP:malonyl-[acyl-carrier-protein] C-acyltransferase (decarboxylating) (rxn05375_c), EC 2.3.1.0
   Malonyl-acyl-carrierprotein- + 10-methyl-dodecanoyl-ACP => CO2 + ACP + 12-methyl-3-oxo-tetra-decanoyl-ACP  (cytosol)

240. 12-methyl-3-oxo-tetra-decanoyl-ACP:NADP+ oxidoreductase (rxn05376_c), EC 1.1.1.0
   NADPH + H+ + 12-methyl-3-oxo-tetra-decanoyl-ACP => NADP + 12-methyl-3-hydroxy-tetra-decanoyl-ACP  (cytosol)

241. 12-methyl-3-hydroxy-tetra-decanoyl-ACP hydro-lyase (rxn05377_c), EC 4.2.1.0
   12-methyl-3-hydroxy-tetra-decanoyl-ACP => H2O + 12-methyl-trans-tetra-dec-2-enoyl-ACP  (cytosol)

242. 12-methyl-trans-tetra-dec-2-enoyl-ACP:NADP+ oxidoreductase (A-specific) (rxn05378_c), EC 1.3.1.0
   NADPH + H+ + 12-methyl-trans-tetra-dec-2-enoyl-ACP => NADP + 12-methyl-tetra-decanoyl-ACP  (cytosol)

243. 12-methyl-tetra-decanoyl-ACP:malonyl-[acyl-carrier-protein] C-acyltransferase (decarboxylating) (rxn05379_c), EC 2.3.1.0
   Malonyl-acyl-carrierprotein- + 12-methyl-tetra-decanoyl-ACP => CO2 + ACP + 14-methyl-3-oxo-hexa-decanoyl-ACP  (cytosol)

244. 14-methyl-3-oxo-hexa-decanoyl-ACP:NADP+ oxidoreductase (rxn05380_c), EC 1.1.1.0
   NADPH + H+ + 14-methyl-3-oxo-hexa-decanoyl-ACP => NADP + 14-methyl-3-hydroxy-hexa-decanoyl-ACP  (cytosol)

245. 14-methyl-3-hydroxy-hexa-decanoyl-ACP hydro-lyase (rxn05381_c), EC 4.2.1.0
   14-methyl-3-hydroxy-hexa-decanoyl-ACP => H2O + 14-methyl-trans-hexa-dec-2-enoyl-ACP  (cytosol)

246. 14-methyl-trans-hexa-dec-2-enoyl-ACP:NADP+ oxidoreductase (A-specific) (rxn05382_c), EC 1.3.1.0
   NADPH + H+ + 14-methyl-trans-hexa-dec-2-enoyl-ACP => NADP + 14-methyl-hexa-decanoyl-ACP  (cytosol)

247. 14-methyl-hexa-decanoyl-ACP:[acyl-carrier-protein] transferase (rxn05452_c), EC 2.3.1.0
   CoA + 2 H+ + 14-methyl-hexa-decanoyl-ACP => fa12coa + ACP  (cytosol)

248. 4-methyl-3-oxo-hexanoyl-ACP:NADP+ oxidoreductase (rxn05360_c), EC 1.1.1.0
   NADPH + H+ + 4-methyl-3-oxo-hexanoyl-ACP => NADP + 4-methyl-3-hydroxy-hexanoyl-ACP  (cytosol)

249. 4-methyl-3-hydroxy-hexanoyl-ACP hydro-lyase (rxn05361_c), EC 4.2.1.0
   4-methyl-3-hydroxy-hexanoyl-ACP => H2O + 4-methyl-trans-hex-2-enoyl-ACP  (cytosol)

250. 4-methyl-trans-hex-2-enoyl-ACP:NADP+ oxidoreductase (A-specific) (rxn05362_c), EC 1.3.1.0
   NADPH + H+ + 4-methyl-trans-hex-2-enoyl-ACP => NADP + 4-methyl-hexanoyl-ACP  (cytosol)

251. 15-methyl-3-oxo-hexa-decanoyl-ACP:NADP+ oxidoreductase (rxn05405_c), EC 1.1.1.0
   NADPH + H+ + 15-methyl-3-oxo-hexa-decanoyl-ACP => NADP + 15-methyl-3-hydroxy-hexa-decanoyl-ACP  (cytosol)

252. 15-methyl-3-hydroxy-hexa-decanoyl-ACP hydro-lyase (rxn05406_c), EC 4.2.1.0
   15-methyl-3-hydroxy-hexa-decanoyl-ACP => H2O + 15-methyl-trans-hexa-dec-2-enoyl-ACP  (cytosol)

253. 15-methyl-trans-hexa-dec-2-enoyl-ACP:NADP+ oxidoreductase (A-specific) (rxn05407_c), EC 1.3.1.0
   NADPH + H+ + 15-methyl-trans-hexa-dec-2-enoyl-ACP => NADP + 15-methyl-hexa-decanoyl-ACP  (cytosol)

254. 15-methyl-hexa-decanoyl-ACP:[acyl-carrier-protein] transferase (rxn05454_c), EC 2.3.1.0
   CoA + 2 H+ + 15-methyl-hexa-decanoyl-ACP => fa11coa + ACP  (cytosol)